Organism: Homo sapiens
Category: Metabolic

Reactions and transport
1. NADH + Dihydroxyacetone phosphate + Hydrogen Ion => NAD + Glycerol 3-phosphate; enzyme: Glycerol-3-phosphate dehydrogenase [NAD(+)], cytoplasmic (GPD1)
2. Octanoyl-CoA + Glycerol 3-phosphate => Coenzyme A + LPA(8:0/0:0); enzyme: Glycerol-3-phosphate acyltransferase 1, mitochondrial (GPAM)
3. LPA(8:0/0:0) + Isododecanoyl-CoA => Coenzyme A + PA(8:0/i-12:0); enzyme: 1-acyl-sn-glycerol-3-phosphate acyltransferase alpha (AGPAT1)
4. Water + PA(8:0/i-12:0) => DG(8:0/i-12:0/0:0) + Phosphate; enzyme: Phosphatidate phosphatase LPIN1 (LPIN1)
5. Eicosanoyl-CoA + DG(8:0/i-12:0/0:0) => Coenzyme A + TG(8:0/i-12:0/20:0); enzyme: Diacylglycerol O-acyltransferase 1 (DGAT1)

Linked pathways
Glycolysis via Dihydroxyacetone phosphate

Proteins
Glycerol-3-phosphate acyltransferase 1, mitochondrial (GPAM, Q9HCL2); Glycerol-3-phosphate dehydrogenase [NAD(+)], cytoplasmic (GPD1, P21695); 1-acyl-sn-glycerol-3-phosphate acyltransferase alpha (AGPAT1, Q99943); Diacylglycerol O-acyltransferase 1 (DGAT1, O75907); Phosphatidate phosphatase LPIN1 (LPIN1, Q14693)

Metabolites
Coenzyme A; DG(8:0/i-12:0/0:0); Dihydroxyacetone phosphate; Eicosanoyl-CoA; Glycerol 3-phosphate; Hydrogen Ion; Isododecanoyl-CoA; LPA(8:0/0:0); NAD; NADH; Octanoyl-CoA; PA(8:0/i-12:0); Phosphate; TG(8:0/i-12:0/20:0); Water

Description
A triglyceride (TG, triacylglycerol, TAG, or triacylglyceride) is an ester derived from glycerol and three fatty acids. Triglycerides are the main constituents of body fat in humans and other animals, as well as vegetable fat. They are also present in the blood to enable the bidirectional transference of adipose fat and blood glucose from the liver, and are a major component of human skin oils. (Wikipedia) De novo biosynthesis of triglycerides is also known as the phosphatidic acid pathway, and it is mainly associated with the liver and adipose tissue. All membrane-localized enzymes are coloured dark green in the image. First, dihydroxyacetone phosphate (or glycerone phosphate) from glycolysis is used by the cytosolic enzyme glycerol-3-phosphate dehydrogenase [NAD(+)] to synthesize sn-glycerol 3-phosphate. Second, the mitochondrial outer membrane enzyme glycerol-3-phosphate acyltransferase esterifies an acyl-group to the sn-1 position of sn-glycerol 3-phosphate to form 1-acyl-sn-glycerol 3-phosphate (lysophosphatidic acid or LPA). The next three steps are localized to the endoplasmic reticulum membrane. The enzyme 1-acyl-sn-glycerol-3-phosphate acyltransferase converts LPA into phosphatidic acid (1,2-diacyl-sn-glycerol 3-phosphate) by esterifying an acyl-group to the sn-2 position of the glycerol backbone. Next, magnesium-dependent phosphatidate phosphatase catalyzes the conversion of phosphatidic acid into diacylglycerol. Last, the enzyme diacylglycerol O-acyltransferase synthesizes triacylglycerol from diacylglycerol and a fatty acyl-CoA.

References
PMID 18238778, PMID 21873652, PMID 16214399, PMID 8944226, PMID 24549054, PMID 7772607, PMID 14702039, PMID 17974005

Pathway: De Novo Triacylglycerol Biosynthesis TG(8:0/i-12:0/20:0) (SMP0037526, PW038429)